One subsystem of Model Exported from COBRA Toolbox (emilpaulitz/PCM), a genome-scale metabolic model of an organism or community that the file does not name: 5926 reactions and 125 genes (part 114 of 223).

reaction | equation | compartment | EC | gene rule | PMID
photosystem II | 2 H2O, water [chloroplast] + 4 H+, proton [chloroplast] + 4 Photon [chloroplast] + 2 Plastoquinone-9 [chloroplast] + 0.00847227 prot_G00024 [chloroplast] + 0.00585607 prot_G00137 [chloroplast] + 0.00852701 prot_G00232 [chloroplast] + 0.0043989 prot_G00284 [chloroplast] + 0.00411388 prot_G00503 [chloroplast] + 0.00354605 prot_G00579 [chloroplast] + 0.0105973 prot_G00800 [chloroplast] + 0.00334461 prot_G00816 [chloroplast] + 0.00721216 prot_G01079 [chloroplast] + 0.0106965 prot_G01588 [chloroplast] + 0.0170967 prot_G01639 [chloroplast] + 0.0033811 prot_G01722 [chloroplast] + 0.014829 prot_G01779 [chloroplast] + 0.0144323 prot_P56761 [chloroplast] + 0.00342562 prot_P56779 [chloroplast] + 0.00150243 prot_P56781 [chloroplast] + 0.0025454 prot_P56782 [chloroplast] + 0.00239724 prot_P56790 [chloroplast] + 0.00163125 prot_P60129 [chloroplast] + 0.00139477 prot_P61839 [chloroplast] + 0.00161446 prot_P62095 [chloroplast] + 0.00152104 prot_P62100 [chloroplast] + 0.00138054 prot_P62109 [chloroplast] + 0.00172321 prot_P62113 [chloroplast] => O2, oxygen [chloroplast] + 4 H+, proton [thylakoidLumen] + 2 Plastoquinol-9 [chloroplast] | several | 1.10.3.9 | ATTanz_1_CG10360 and ATTanz_1_CG10430 and ATTanz_1_CG10930 and ATTanz_1_CG11460 and ATTanz_1_1G15490 and ATTanz_1_1G42390 and ATTanz_1_1G59910 and ATTanz_1_1G70640 and ATTanz_1_2G14190 and ATTanz_1_2G29960 and ATTanz_1_3G30260 and ATTanz_1_3G46540 and ATTanz_1_4G28350 and AtCg00070 and AtCg00080 and AtCg00220 and AtCg00270 and AtCg00300 and AtCg00550 and AtCg00560 and AtCg00570 and AtCg00580 and AtCg00690 and AtCg00700 | -
photosystem II | 2 H2O, water [chloroplast] + 4 H+, proton [chloroplast] + 4 Photon [chloroplast] + 2 Plastoquinone-9 [chloroplast] + 0.00847227 prot_G00024 [chloroplast] + 0.00585607 prot_G00137 [chloroplast] + 0.00852701 prot_G00232 [chloroplast] + 0.0043989 prot_G00284 [chloroplast] + 0.00411388 prot_G00503 [chloroplast] + 0.00354605 prot_G00579 [chloroplast] + 0.0105973 prot_G00800 [chloroplast] + 0.00334461 prot_G00816 [chloroplast] + 0.00721216 prot_G01079 [chloroplast] + 0.0118793 prot_G01589 [chloroplast] + 0.0033811 prot_G01636 [chloroplast] + 0.0170967 prot_G01673 [chloroplast] + 0.0266649 prot_G01696 [chloroplast] + 0.0144323 prot_P56761 [chloroplast] + 0.00342562 prot_P56779 [chloroplast] + 0.00150243 prot_P56781 [chloroplast] + 0.0025454 prot_P56782 [chloroplast] + 0.00239724 prot_P56790 [chloroplast] + 0.00163125 prot_P60129 [chloroplast] + 0.00139477 prot_P61839 [chloroplast] + 0.00161446 prot_P62095 [chloroplast] + 0.00152104 prot_P62100 [chloroplast] + 0.00138054 prot_P62109 [chloroplast] + 0.00172321 prot_P62113 [chloroplast] => O2, oxygen [chloroplast] + 4 H+, proton [thylakoidLumen] + 2 Plastoquinol-9 [chloroplast] | several | 1.10.3.9 | ATTanz_1_CG10300 and ATTanz_1_CG10590 and ATTanz_1_CG11040 and ATTanz_1_CG11250 and ATTanz_1_1G15490 and ATTanz_1_1G42390 and ATTanz_1_1G59910 and ATTanz_1_1G70640 and ATTanz_1_2G14190 and ATTanz_1_2G29960 and ATTanz_1_3G30260 and ATTanz_1_3G46540 and ATTanz_1_4G28350 and AtCg00070 and AtCg00080 and AtCg00220 and AtCg00270 and AtCg00300 and AtCg00550 and AtCg00560 and AtCg00570 and AtCg00580 and AtCg00690 and AtCg00700 | -
photosystem II | 2 H2O, water [chloroplast] + 4 H+, proton [chloroplast] + 4 Photon [chloroplast] + 2 Plastoquinone-9 [chloroplast] + 0.00847227 prot_G00024 [chloroplast] + 0.00585607 prot_G00137 [chloroplast] + 0.00852701 prot_G00232 [chloroplast] + 0.0043989 prot_G00284 [chloroplast] + 0.00411388 prot_G00503 [chloroplast] + 0.00354605 prot_G00579 [chloroplast] + 0.0105973 prot_G00800 [chloroplast] + 0.00334461 prot_G00816 [chloroplast] + 0.00721216 prot_G01079 [chloroplast] + 0.0118793 prot_G01589 [chloroplast] + 0.0170967 prot_G01601 [chloroplast] + 0.0033811 prot_G01664 [chloroplast] + 0.0266649 prot_G01696 [chloroplast] + 0.0144323 prot_P56761 [chloroplast] + 0.00342562 prot_P56779 [chloroplast] + 0.00150243 prot_P56781 [chloroplast] + 0.0025454 prot_P56782 [chloroplast] + 0.00239724 prot_P56790 [chloroplast] + 0.00163125 prot_P60129 [chloroplast] + 0.00139477 prot_P61839 [chloroplast] + 0.00161446 prot_P62095 [chloroplast] + 0.00152104 prot_P62100 [chloroplast] + 0.00138054 prot_P62109 [chloroplast] + 0.00172321 prot_P62113 [chloroplast] => O2, oxygen [chloroplast] + 4 H+, proton [thylakoidLumen] + 2 Plastoquinol-9 [chloroplast] | several | 1.10.3.9 | ATTanz_1_CG10300 and ATTanz_1_CG10590 and ATTanz_1_CG11030 and ATTanz_1_CG11260 and ATTanz_1_1G15490 and ATTanz_1_1G42390 and ATTanz_1_1G59910 and ATTanz_1_1G70640 and ATTanz_1_2G14190 and ATTanz_1_2G29960 and ATTanz_1_3G30260 and ATTanz_1_3G46540 and ATTanz_1_4G28350 and AtCg00070 and AtCg00080 and AtCg00220 and AtCg00270 and AtCg00300 and AtCg00550 and AtCg00560 and AtCg00570 and AtCg00580 and AtCg00690 and AtCg00700 | -
photosystem II | 2 H2O, water [chloroplast] + 4 H+, proton [chloroplast] + 4 Photon [chloroplast] + 2 Plastoquinone-9 [chloroplast] + 0.00847227 prot_G00024 [chloroplast] + 0.00585607 prot_G00137 [chloroplast] + 0.00852701 prot_G00232 [chloroplast] + 0.0043989 prot_G00284 [chloroplast] + 0.00411388 prot_G00503 [chloroplast] + 0.00354605 prot_G00579 [chloroplast] + 0.0105973 prot_G00800 [chloroplast] + 0.00334461 prot_G00816 [chloroplast] + 0.00721216 prot_G01079 [chloroplast] + 0.0033811 prot_G01568 [chloroplast] + 0.0118793 prot_G01589 [chloroplast] + 0.0266649 prot_G01696 [chloroplast] + 0.0167511 prot_G01767 [chloroplast] + 0.0144323 prot_P56761 [chloroplast] + 0.00342562 prot_P56779 [chloroplast] + 0.00150243 prot_P56781 [chloroplast] + 0.0025454 prot_P56782 [chloroplast] + 0.00239724 prot_P56790 [chloroplast] + 0.00163125 prot_P60129 [chloroplast] + 0.00139477 prot_P61839 [chloroplast] + 0.00161446 prot_P62095 [chloroplast] + 0.00152104 prot_P62100 [chloroplast] + 0.00138054 prot_P62109 [chloroplast] + 0.00172321 prot_P62113 [chloroplast] => O2, oxygen [chloroplast] + 4 H+, proton [thylakoidLumen] + 2 Plastoquinol-9 [chloroplast] | several | 1.10.3.9 | ATTanz_1_CG10300 and ATTanz_1_CG10590 and ATTanz_1_CG10940 and ATTanz_1_CG11350 and ATTanz_1_1G15490 and ATTanz_1_1G42390 and ATTanz_1_1G59910 and ATTanz_1_1G70640 and ATTanz_1_2G14190 and ATTanz_1_2G29960 and ATTanz_1_3G30260 and ATTanz_1_3G46540 and ATTanz_1_4G28350 and AtCg00070 and AtCg00080 and AtCg00220 and AtCg00270 and AtCg00300 and AtCg00550 and AtCg00560 and AtCg00570 and AtCg00580 and AtCg00690 and AtCg00700 | -
photosystem II | 2 H2O, water [chloroplast] + 4 H+, proton [chloroplast] + 4 Photon [chloroplast] + 2 Plastoquinone-9 [chloroplast] + 0.00847227 prot_G00024 [chloroplast] + 0.00585607 prot_G00137 [chloroplast] + 0.00852701 prot_G00232 [chloroplast] + 0.0043989 prot_G00284 [chloroplast] + 0.00411388 prot_G00503 [chloroplast] + 0.00354605 prot_G00579 [chloroplast] + 0.00334461 prot_G00816 [chloroplast] + 0.00721216 prot_G01079 [chloroplast] + 0.0106338 prot_G01365 [chloroplast] + 0.0266649 prot_G01698 [chloroplast] + 0.0118793 prot_G01706 [chloroplast] + 0.0033811 prot_G01722 [chloroplast] + 0.0167511 prot_G01767 [chloroplast] + 0.0144323 prot_P56761 [chloroplast] + 0.00342562 prot_P56779 [chloroplast] + 0.00150243 prot_P56781 [chloroplast] + 0.0025454 prot_P56782 [chloroplast] + 0.00239724 prot_P56790 [chloroplast] + 0.00163125 prot_P60129 [chloroplast] + 0.00139477 prot_P61839 [chloroplast] + 0.00161446 prot_P62095 [chloroplast] + 0.00152104 prot_P62100 [chloroplast] + 0.00138054 prot_P62109 [chloroplast] + 0.00172321 prot_P62113 [chloroplast] => O2, oxygen [chloroplast] + 4 H+, proton [thylakoidLumen] + 2 Plastoquinol-9 [chloroplast] | several | 1.10.3.9 | ATTanz_1_CG10190 and ATTanz_1_CG10540 and ATTanz_1_CG11350 and ATTanz_1_CG11460 and ATTanz_1_1G15490 and ATTanz_1_1G42390 and ATTanz_1_1G59910 and ATTanz_1_1G70640 and ATTanz_1_2G14190 and ATTanz_1_2G29960 and ATTanz_1_3G30260 and ATTanz_1_4G28350 and ATTanz_1_5G66040 and AtCg00070 and AtCg00080 and AtCg00220 and AtCg00270 and AtCg00300 and AtCg00550 and AtCg00560 and AtCg00570 and AtCg00580 and AtCg00690 and AtCg00700 | -
photosystem II | 2 H2O, water [chloroplast] + 4 H+, proton [chloroplast] + 4 Photon [chloroplast] + 2 Plastoquinone-9 [chloroplast] + 0.00847227 prot_G00024 [chloroplast] + 0.00585607 prot_G00137 [chloroplast] + 0.00852701 prot_G00232 [chloroplast] + 0.0043989 prot_G00284 [chloroplast] + 0.00411388 prot_G00503 [chloroplast] + 0.00354605 prot_G00579 [chloroplast] + 0.0105973 prot_G00800 [chloroplast] + 0.00334461 prot_G00816 [chloroplast] + 0.00721216 prot_G01079 [chloroplast] + 0.0118793 prot_G01589 [chloroplast] + 0.0170967 prot_G01639 [chloroplast] + 0.0266649 prot_G01696 [chloroplast] + 0.0033811 prot_G01765 [chloroplast] + 0.0144323 prot_P56761 [chloroplast] + 0.00342562 prot_P56779 [chloroplast] + 0.00150243 prot_P56781 [chloroplast] + 0.0025454 prot_P56782 [chloroplast] + 0.00239724 prot_P56790 [chloroplast] + 0.00163125 prot_P60129 [chloroplast] + 0.00139477 prot_P61839 [chloroplast] + 0.00161446 prot_P62095 [chloroplast] + 0.00152104 prot_P62100 [chloroplast] + 0.00138054 prot_P62109 [chloroplast] + 0.00172321 prot_P62113 [chloroplast] => O2, oxygen [chloroplast] + 4 H+, proton [thylakoidLumen] + 2 Plastoquinol-9 [chloroplast] | several | 1.10.3.9 | ATTanz_1_CG10300 and ATTanz_1_CG10590 and ATTanz_1_CG10930 and ATTanz_1_CG11360 and ATTanz_1_1G15490 and ATTanz_1_1G42390 and ATTanz_1_1G59910 and ATTanz_1_1G70640 and ATTanz_1_2G14190 and ATTanz_1_2G29960 and ATTanz_1_3G30260 and ATTanz_1_3G46540 and ATTanz_1_4G28350 and AtCg00070 and AtCg00080 and AtCg00220 and AtCg00270 and AtCg00300 and AtCg00550 and AtCg00560 and AtCg00570 and AtCg00580 and AtCg00690 and AtCg00700 | -
photosystem II | 2 H2O, water [chloroplast] + 4 H+, proton [chloroplast] + 4 Photon [chloroplast] + 2 Plastoquinone-9 [chloroplast] + 0.00847227 prot_G00024 [chloroplast] + 0.00585607 prot_G00137 [chloroplast] + 0.00852701 prot_G00232 [chloroplast] + 0.0043989 prot_G00284 [chloroplast] + 0.00411388 prot_G00503 [chloroplast] + 0.00354605 prot_G00579 [chloroplast] + 0.0105973 prot_G00800 [chloroplast] + 0.00334461 prot_G00816 [chloroplast] + 0.00721216 prot_G01079 [chloroplast] + 0.0266649 prot_G01619 [chloroplast] + 0.0033811 prot_G01636 [chloroplast] + 0.0118793 prot_G01706 [chloroplast] + 0.0170967 prot_G01731 [chloroplast] + 0.0144323 prot_P56761 [chloroplast] + 0.00342562 prot_P56779 [chloroplast] + 0.00150243 prot_P56781 [chloroplast] + 0.0025454 prot_P56782 [chloroplast] + 0.00239724 prot_P56790 [chloroplast] + 0.00163125 prot_P60129 [chloroplast] + 0.00139477 prot_P61839 [chloroplast] + 0.00161446 prot_P62095 [chloroplast] + 0.00152104 prot_P62100 [chloroplast] + 0.00138054 prot_P62109 [chloroplast] + 0.00172321 prot_P62113 [chloroplast] => O2, oxygen [chloroplast] + 4 H+, proton [thylakoidLumen] + 2 Plastoquinol-9 [chloroplast] | several | 1.10.3.9 | ATTanz_1_CG10190 and ATTanz_1_CG10500 and ATTanz_1_CG11040 and ATTanz_1_CG11450 and ATTanz_1_1G15490 and ATTanz_1_1G42390 and ATTanz_1_1G59910 and ATTanz_1_1G70640 and ATTanz_1_2G14190 and ATTanz_1_2G29960 and ATTanz_1_3G30260 and ATTanz_1_3G46540 and ATTanz_1_4G28350 and AtCg00070 and AtCg00080 and AtCg00220 and AtCg00270 and AtCg00300 and AtCg00550 and AtCg00560 and AtCg00570 and AtCg00580 and AtCg00690 and AtCg00700 | -
photosystem II | 2 H2O, water [chloroplast] + 4 H+, proton [chloroplast] + 4 Photon [chloroplast] + 2 Plastoquinone-9 [chloroplast] + 0.00847227 prot_G00024 [chloroplast] + 0.00585607 prot_G00137 [chloroplast] + 0.00852701 prot_G00232 [chloroplast] + 0.0043989 prot_G00284 [chloroplast] + 0.00411388 prot_G00503 [chloroplast] + 0.00354605 prot_G00579 [chloroplast] + 0.0105973 prot_G00800 [chloroplast] + 0.00334461 prot_G00816 [chloroplast] + 0.00721216 prot_G01079 [chloroplast] + 0.0170967 prot_G01601 [chloroplast] + 0.0266649 prot_G01619 [chloroplast] + 0.0118793 prot_G01706 [chloroplast] + 0.0033811 prot_G01722 [chloroplast] + 0.0144323 prot_P56761 [chloroplast] + 0.00342562 prot_P56779 [chloroplast] + 0.00150243 prot_P56781 [chloroplast] + 0.0025454 prot_P56782 [chloroplast] + 0.00239724 prot_P56790 [chloroplast] + 0.00163125 prot_P60129 [chloroplast] + 0.00139477 prot_P61839 [chloroplast] + 0.00161446 prot_P62095 [chloroplast] + 0.00152104 prot_P62100 [chloroplast] + 0.00138054 prot_P62109 [chloroplast] + 0.00172321 prot_P62113 [chloroplast] => O2, oxygen [chloroplast] + 4 H+, proton [thylakoidLumen] + 2 Plastoquinol-9 [chloroplast] | several | 1.10.3.9 | ATTanz_1_CG10190 and ATTanz_1_CG10500 and ATTanz_1_CG11030 and ATTanz_1_CG11460 and ATTanz_1_1G15490 and ATTanz_1_1G42390 and ATTanz_1_1G59910 and ATTanz_1_1G70640 and ATTanz_1_2G14190 and ATTanz_1_2G29960 and ATTanz_1_3G30260 and ATTanz_1_3G46540 and ATTanz_1_4G28350 and AtCg00070 and AtCg00080 and AtCg00220 and AtCg00270 and AtCg00300 and AtCg00550 and AtCg00560 and AtCg00570 and AtCg00580 and AtCg00690 and AtCg00700 | -
photosystem II | 2 H2O, water [chloroplast] + 4 H+, proton [chloroplast] + 4 Photon [chloroplast] + 2 Plastoquinone-9 [chloroplast] + 0.00847227 prot_G00024 [chloroplast] + 0.00585607 prot_G00137 [chloroplast] + 0.00852701 prot_G00232 [chloroplast] + 0.0043989 prot_G00284 [chloroplast] + 0.00411388 prot_G00503 [chloroplast] + 0.00354605 prot_G00579 [chloroplast] + 0.0105973 prot_G00800 [chloroplast] + 0.00334461 prot_G00816 [chloroplast] + 0.00721216 prot_G01079 [chloroplast] + 0.0170967 prot_G01601 [chloroplast] + 0.0033811 prot_G01684 [chloroplast] + 0.0266649 prot_G01698 [chloroplast] + 0.0118793 prot_G01726 [chloroplast] + 0.0144323 prot_P56761 [chloroplast] + 0.00342562 prot_P56779 [chloroplast] + 0.00150243 prot_P56781 [chloroplast] + 0.0025454 prot_P56782 [chloroplast] + 0.00239724 prot_P56790 [chloroplast] + 0.00163125 prot_P60129 [chloroplast] + 0.00139477 prot_P61839 [chloroplast] + 0.00161446 prot_P62095 [chloroplast] + 0.00152104 prot_P62100 [chloroplast] + 0.00138054 prot_P62109 [chloroplast] + 0.00172321 prot_P62113 [chloroplast] => O2, oxygen [chloroplast] + 4 H+, proton [thylakoidLumen] + 2 Plastoquinol-9 [chloroplast] | several | 1.10.3.9 | ATTanz_1_CG10040 and ATTanz_1_CG10540 and ATTanz_1_CG11030 and ATTanz_1_CG11570 and ATTanz_1_1G15490 and ATTanz_1_1G42390 and ATTanz_1_1G59910 and ATTanz_1_1G70640 and ATTanz_1_2G14190 and ATTanz_1_2G29960 and ATTanz_1_3G30260 and ATTanz_1_3G46540 and ATTanz_1_4G28350 and AtCg00070 and AtCg00080 and AtCg00220 and AtCg00270 and AtCg00300 and AtCg00550 and AtCg00560 and AtCg00570 and AtCg00580 and AtCg00690 and AtCg00700 | -
photosystem II | 2 H2O, water [chloroplast] + 4 H+, proton [chloroplast] + 4 Photon [chloroplast] + 2 Plastoquinone-9 [chloroplast] + 0.00847227 prot_G00024 [chloroplast] + 0.00585607 prot_G00137 [chloroplast] + 0.00852701 prot_G00232 [chloroplast] + 0.0043989 prot_G00284 [chloroplast] + 0.00411388 prot_G00503 [chloroplast] + 0.00354605 prot_G00579 [chloroplast] + 0.0105973 prot_G00800 [chloroplast] + 0.00334461 prot_G00816 [chloroplast] + 0.00721216 prot_G01079 [chloroplast] + 0.0118793 prot_G01726 [chloroplast] + 0.0033811 prot_G01765 [chloroplast] + 0.0167511 prot_G01767 [chloroplast] + 0.014829 prot_G01779 [chloroplast] + 0.0144323 prot_P56761 [chloroplast] + 0.00342562 prot_P56779 [chloroplast] + 0.00150243 prot_P56781 [chloroplast] + 0.0025454 prot_P56782 [chloroplast] + 0.00239724 prot_P56790 [chloroplast] + 0.00163125 prot_P60129 [chloroplast] + 0.00139477 prot_P61839 [chloroplast] + 0.00161446 prot_P62095 [chloroplast] + 0.00152104 prot_P62100 [chloroplast] + 0.00138054 prot_P62109 [chloroplast] + 0.00172321 prot_P62113 [chloroplast] => O2, oxygen [chloroplast] + 4 H+, proton [thylakoidLumen] + 2 Plastoquinol-9 [chloroplast] | several | 1.10.3.9 | ATTanz_1_CG10040 and ATTanz_1_CG10430 and ATTanz_1_CG11350 and ATTanz_1_CG11360 and ATTanz_1_1G15490 and ATTanz_1_1G42390 and ATTanz_1_1G59910 and ATTanz_1_1G70640 and ATTanz_1_2G14190 and ATTanz_1_2G29960 and ATTanz_1_3G30260 and ATTanz_1_3G46540 and ATTanz_1_4G28350 and AtCg00070 and AtCg00080 and AtCg00220 and AtCg00270 and AtCg00300 and AtCg00550 and AtCg00560 and AtCg00570 and AtCg00580 and AtCg00690 and AtCg00700 | -
photosystem II | 2 H2O, water [chloroplast] + 4 H+, proton [chloroplast] + 4 Photon [chloroplast] + 2 Plastoquinone-9 [chloroplast] + 0.00847227 prot_G00024 [chloroplast] + 0.00585607 prot_G00137 [chloroplast] + 0.00852701 prot_G00232 [chloroplast] + 0.0043989 prot_G00284 [chloroplast] + 0.00411388 prot_G00503 [chloroplast] + 0.00354605 prot_G00579 [chloroplast] + 0.0105973 prot_G00800 [chloroplast] + 0.00334461 prot_G00816 [chloroplast] + 0.00721216 prot_G01079 [chloroplast] + 0.0033811 prot_G01664 [chloroplast] + 0.0118793 prot_G01726 [chloroplast] + 0.0170967 prot_G01731 [chloroplast] + 0.014829 prot_G01779 [chloroplast] + 0.0144323 prot_P56761 [chloroplast] + 0.00342562 prot_P56779 [chloroplast] + 0.00150243 prot_P56781 [chloroplast] + 0.0025454 prot_P56782 [chloroplast] + 0.00239724 prot_P56790 [chloroplast] + 0.00163125 prot_P60129 [chloroplast] + 0.00139477 prot_P61839 [chloroplast] + 0.00161446 prot_P62095 [chloroplast] + 0.00152104 prot_P62100 [chloroplast] + 0.00138054 prot_P62109 [chloroplast] + 0.00172321 prot_P62113 [chloroplast] => O2, oxygen [chloroplast] + 4 H+, proton [thylakoidLumen] + 2 Plastoquinol-9 [chloroplast] | several | 1.10.3.9 | ATTanz_1_CG10040 and ATTanz_1_CG10430 and ATTanz_1_CG11260 and ATTanz_1_CG11450 and ATTanz_1_1G15490 and ATTanz_1_1G42390 and ATTanz_1_1G59910 and ATTanz_1_1G70640 and ATTanz_1_2G14190 and ATTanz_1_2G29960 and ATTanz_1_3G30260 and ATTanz_1_3G46540 and ATTanz_1_4G28350 and AtCg00070 and AtCg00080 and AtCg00220 and AtCg00270 and AtCg00300 and AtCg00550 and AtCg00560 and AtCg00570 and AtCg00580 and AtCg00690 and AtCg00700 | -
photosystem II | 2 H2O, water [chloroplast] + 4 H+, proton [chloroplast] + 4 Photon [chloroplast] + 2 Plastoquinone-9 [chloroplast] + 0.00847227 prot_G00024 [chloroplast] + 0.00585607 prot_G00137 [chloroplast] + 0.00852701 prot_G00232 [chloroplast] + 0.0043989 prot_G00284 [chloroplast] + 0.00411388 prot_G00503 [chloroplast] + 0.00354605 prot_G00579 [chloroplast] + 0.0105973 prot_G00800 [chloroplast] + 0.00334461 prot_G00816 [chloroplast] + 0.00721216 prot_G01079 [chloroplast] + 0.0170967 prot_G01673 [chloroplast] + 0.0033811 prot_G01722 [chloroplast] + 0.0118793 prot_G01726 [chloroplast] + 0.014829 prot_G01779 [chloroplast] + 0.0144323 prot_P56761 [chloroplast] + 0.00342562 prot_P56779 [chloroplast] + 0.00150243 prot_P56781 [chloroplast] + 0.0025454 prot_P56782 [chloroplast] + 0.00239724 prot_P56790 [chloroplast] + 0.00163125 prot_P60129 [chloroplast] + 0.00139477 prot_P61839 [chloroplast] + 0.00161446 prot_P62095 [chloroplast] + 0.00152104 prot_P62100 [chloroplast] + 0.00138054 prot_P62109 [chloroplast] + 0.00172321 prot_P62113 [chloroplast] => O2, oxygen [chloroplast] + 4 H+, proton [thylakoidLumen] + 2 Plastoquinol-9 [chloroplast] | several | 1.10.3.9 | ATTanz_1_CG10040 and ATTanz_1_CG10430 and ATTanz_1_CG11250 and ATTanz_1_CG11460 and ATTanz_1_1G15490 and ATTanz_1_1G42390 and ATTanz_1_1G59910 and ATTanz_1_1G70640 and ATTanz_1_2G14190 and ATTanz_1_2G29960 and ATTanz_1_3G30260 and ATTanz_1_3G46540 and ATTanz_1_4G28350 and AtCg00070 and AtCg00080 and AtCg00220 and AtCg00270 and AtCg00300 and AtCg00550 and AtCg00560 and AtCg00570 and AtCg00580 and AtCg00690 and AtCg00700 | -
photosystem II | 2 H2O, water [chloroplast] + 4 H+, proton [chloroplast] + 4 Photon [chloroplast] + 2 Plastoquinone-9 [chloroplast] + 0.00847227 prot_G00024 [chloroplast] + 0.00585607 prot_G00137 [chloroplast] + 0.00852701 prot_G00232 [chloroplast] + 0.0043989 prot_G00284 [chloroplast] + 0.00411388 prot_G00503 [chloroplast] + 0.00354605 prot_G00579 [chloroplast] + 0.0105973 prot_G00800 [chloroplast] + 0.00334461 prot_G00816 [chloroplast] + 0.00721216 prot_G01079 [chloroplast] + 0.0106965 prot_G01588 [chloroplast] + 0.0266649 prot_G01619 [chloroplast] + 0.0170967 prot_G01717 [chloroplast] + 0.0033811 prot_G01740 [chloroplast] + 0.0144323 prot_P56761 [chloroplast] + 0.00342562 prot_P56779 [chloroplast] + 0.00150243 prot_P56781 [chloroplast] + 0.0025454 prot_P56782 [chloroplast] + 0.00239724 prot_P56790 [chloroplast] + 0.00163125 prot_P60129 [chloroplast] + 0.00139477 prot_P61839 [chloroplast] + 0.00161446 prot_P62095 [chloroplast] + 0.00152104 prot_P62100 [chloroplast] + 0.00138054 prot_P62109 [chloroplast] + 0.00172321 prot_P62113 [chloroplast] => O2, oxygen [chloroplast] + 4 H+, proton [thylakoidLumen] + 2 Plastoquinol-9 [chloroplast] | several | 1.10.3.9 | ATTanz_1_CG10360 and ATTanz_1_CG10500 and ATTanz_1_CG11150 and ATTanz_1_CG11160 and ATTanz_1_1G15490 and ATTanz_1_1G42390 and ATTanz_1_1G59910 and ATTanz_1_1G70640 and ATTanz_1_2G14190 and ATTanz_1_2G29960 and ATTanz_1_3G30260 and ATTanz_1_3G46540 and ATTanz_1_4G28350 and AtCg00070 and AtCg00080 and AtCg00220 and AtCg00270 and AtCg00300 and AtCg00550 and AtCg00560 and AtCg00570 and AtCg00580 and AtCg00690 and AtCg00700 | -
photosystem II | 2 H2O, water [chloroplast] + 4 H+, proton [chloroplast] + 4 Photon [chloroplast] + 2 Plastoquinone-9 [chloroplast] + 0.00847227 prot_G00024 [chloroplast] + 0.00585607 prot_G00137 [chloroplast] + 0.00852701 prot_G00232 [chloroplast] + 0.0043989 prot_G00284 [chloroplast] + 0.00411388 prot_G00503 [chloroplast] + 0.00354605 prot_G00579 [chloroplast] + 0.0105973 prot_G00800 [chloroplast] + 0.00334461 prot_G00816 [chloroplast] + 0.00721216 prot_G01079 [chloroplast] + 0.0033811 prot_G01636 [chloroplast] + 0.0266649 prot_G01696 [chloroplast] + 0.0118793 prot_G01706 [chloroplast] + 0.0167511 prot_G01767 [chloroplast] + 0.0144323 prot_P56761 [chloroplast] + 0.00342562 prot_P56779 [chloroplast] + 0.00150243 prot_P56781 [chloroplast] + 0.0025454 prot_P56782 [chloroplast] + 0.00239724 prot_P56790 [chloroplast] + 0.00163125 prot_P60129 [chloroplast] + 0.00139477 prot_P61839 [chloroplast] + 0.00161446 prot_P62095 [chloroplast] + 0.00152104 prot_P62100 [chloroplast] + 0.00138054 prot_P62109 [chloroplast] + 0.00172321 prot_P62113 [chloroplast] => O2, oxygen [chloroplast] + 4 H+, proton [thylakoidLumen] + 2 Plastoquinol-9 [chloroplast] | several | 1.10.3.9 | ATTanz_1_CG10190 and ATTanz_1_CG10590 and ATTanz_1_CG11040 and ATTanz_1_CG11350 and ATTanz_1_1G15490 and ATTanz_1_1G42390 and ATTanz_1_1G59910 and ATTanz_1_1G70640 and ATTanz_1_2G14190 and ATTanz_1_2G29960 and ATTanz_1_3G30260 and ATTanz_1_3G46540 and ATTanz_1_4G28350 and AtCg00070 and AtCg00080 and AtCg00220 and AtCg00270 and AtCg00300 and AtCg00550 and AtCg00560 and AtCg00570 and AtCg00580 and AtCg00690 and AtCg00700 | -
photosystem II | 2 H2O, water [chloroplast] + 4 H+, proton [chloroplast] + 4 Photon [chloroplast] + 2 Plastoquinone-9 [chloroplast] + 0.00847227 prot_G00024 [chloroplast] + 0.00585607 prot_G00137 [chloroplast] + 0.00852701 prot_G00232 [chloroplast] + 0.0043989 prot_G00284 [chloroplast] + 0.00411388 prot_G00503 [chloroplast] + 0.00354605 prot_G00579 [chloroplast] + 0.0105973 prot_G00800 [chloroplast] + 0.00334461 prot_G00816 [chloroplast] + 0.00721216 prot_G01079 [chloroplast] + 0.0170967 prot_G01601 [chloroplast] + 0.0266649 prot_G01696 [chloroplast] + 0.0118793 prot_G01706 [chloroplast] + 0.0033811 prot_G01765 [chloroplast] + 0.0144323 prot_P56761 [chloroplast] + 0.00342562 prot_P56779 [chloroplast] + 0.00150243 prot_P56781 [chloroplast] + 0.0025454 prot_P56782 [chloroplast] + 0.00239724 prot_P56790 [chloroplast] + 0.00163125 prot_P60129 [chloroplast] + 0.00139477 prot_P61839 [chloroplast] + 0.00161446 prot_P62095 [chloroplast] + 0.00152104 prot_P62100 [chloroplast] + 0.00138054 prot_P62109 [chloroplast] + 0.00172321 prot_P62113 [chloroplast] => O2, oxygen [chloroplast] + 4 H+, proton [thylakoidLumen] + 2 Plastoquinol-9 [chloroplast] | several | 1.10.3.9 | ATTanz_1_CG10190 and ATTanz_1_CG10590 and ATTanz_1_CG11030 and ATTanz_1_CG11360 and ATTanz_1_1G15490 and ATTanz_1_1G42390 and ATTanz_1_1G59910 and ATTanz_1_1G70640 and ATTanz_1_2G14190 and ATTanz_1_2G29960 and ATTanz_1_3G30260 and ATTanz_1_3G46540 and ATTanz_1_4G28350 and AtCg00070 and AtCg00080 and AtCg00220 and AtCg00270 and AtCg00300 and AtCg00550 and AtCg00560 and AtCg00570 and AtCg00580 and AtCg00690 and AtCg00700 | -
photosystem II | 2 H2O, water [chloroplast] + 4 H+, proton [chloroplast] + 4 Photon [chloroplast] + 2 Plastoquinone-9 [chloroplast] + 0.00847227 prot_G00024 [chloroplast] + 0.00585607 prot_G00137 [chloroplast] + 0.00852701 prot_G00232 [chloroplast] + 0.0043989 prot_G00284 [chloroplast] + 0.00411388 prot_G00503 [chloroplast] + 0.00354605 prot_G00579 [chloroplast] + 0.00334461 prot_G00816 [chloroplast] + 0.00721216 prot_G01079 [chloroplast] + 0.0106338 prot_G01365 [chloroplast] + 0.0033811 prot_G01684 [chloroplast] + 0.0118793 prot_G01706 [chloroplast] + 0.0167511 prot_G01767 [chloroplast] + 0.014829 prot_G01779 [chloroplast] + 0.0144323 prot_P56761 [chloroplast] + 0.00342562 prot_P56779 [chloroplast] + 0.00150243 prot_P56781 [chloroplast] + 0.0025454 prot_P56782 [chloroplast] + 0.00239724 prot_P56790 [chloroplast] + 0.00163125 prot_P60129 [chloroplast] + 0.00139477 prot_P61839 [chloroplast] + 0.00161446 prot_P62095 [chloroplast] + 0.00152104 prot_P62100 [chloroplast] + 0.00138054 prot_P62109 [chloroplast] + 0.00172321 prot_P62113 [chloroplast] => O2, oxygen [chloroplast] + 4 H+, proton [thylakoidLumen] + 2 Plastoquinol-9 [chloroplast] | several | 1.10.3.9 | ATTanz_1_CG10190 and ATTanz_1_CG10430 and ATTanz_1_CG11350 and ATTanz_1_CG11570 and ATTanz_1_1G15490 and ATTanz_1_1G42390 and ATTanz_1_1G59910 and ATTanz_1_1G70640 and ATTanz_1_2G14190 and ATTanz_1_2G29960 and ATTanz_1_3G30260 and ATTanz_1_4G28350 and ATTanz_1_5G66040 and AtCg00070 and AtCg00080 and AtCg00220 and AtCg00270 and AtCg00300 and AtCg00550 and AtCg00560 and AtCg00570 and AtCg00580 and AtCg00690 and AtCg00700 | -
photosystem II | 2 H2O, water [chloroplast] + 4 H+, proton [chloroplast] + 4 Photon [chloroplast] + 2 Plastoquinone-9 [chloroplast] + 0.00847227 prot_G00024 [chloroplast] + 0.00585607 prot_G00137 [chloroplast] + 0.00852701 prot_G00232 [chloroplast] + 0.0043989 prot_G00284 [chloroplast] + 0.00411388 prot_G00503 [chloroplast] + 0.00354605 prot_G00579 [chloroplast] + 0.0105973 prot_G00800 [chloroplast] + 0.00334461 prot_G00816 [chloroplast] + 0.00721216 prot_G01079 [chloroplast] + 0.0033811 prot_G01568 [chloroplast] + 0.0266649 prot_G01696 [chloroplast] + 0.0118793 prot_G01706 [chloroplast] + 0.0170967 prot_G01731 [chloroplast] + 0.0144323 prot_P56761 [chloroplast] + 0.00342562 prot_P56779 [chloroplast] + 0.00150243 prot_P56781 [chloroplast] + 0.0025454 prot_P56782 [chloroplast] + 0.00239724 prot_P56790 [chloroplast] + 0.00163125 prot_P60129 [chloroplast] + 0.00139477 prot_P61839 [chloroplast] + 0.00161446 prot_P62095 [chloroplast] + 0.00152104 prot_P62100 [chloroplast] + 0.00138054 prot_P62109 [chloroplast] + 0.00172321 prot_P62113 [chloroplast] => O2, oxygen [chloroplast] + 4 H+, proton [thylakoidLumen] + 2 Plastoquinol-9 [chloroplast] | several | 1.10.3.9 | ATTanz_1_CG10190 and ATTanz_1_CG10590 and ATTanz_1_CG10940 and ATTanz_1_CG11450 and ATTanz_1_1G15490 and ATTanz_1_1G42390 and ATTanz_1_1G59910 and ATTanz_1_1G70640 and ATTanz_1_2G14190 and ATTanz_1_2G29960 and ATTanz_1_3G30260 and ATTanz_1_3G46540 and ATTanz_1_4G28350 and AtCg00070 and AtCg00080 and AtCg00220 and AtCg00270 and AtCg00300 and AtCg00550 and AtCg00560 and AtCg00570 and AtCg00580 and AtCg00690 and AtCg00700 | -
photosystem II | 2 H2O, water [chloroplast] + 4 H+, proton [chloroplast] + 4 Photon [chloroplast] + 2 Plastoquinone-9 [chloroplast] + 0.00847227 prot_G00024 [chloroplast] + 0.00585607 prot_G00137 [chloroplast] + 0.00852701 prot_G00232 [chloroplast] + 0.0043989 prot_G00284 [chloroplast] + 0.00411388 prot_G00503 [chloroplast] + 0.00354605 prot_G00579 [chloroplast] + 0.0105973 prot_G00800 [chloroplast] + 0.00334461 prot_G00816 [chloroplast] + 0.00721216 prot_G01079 [chloroplast] + 0.0170967 prot_G01639 [chloroplast] + 0.0266649 prot_G01696 [chloroplast] + 0.0118793 prot_G01706 [chloroplast] + 0.0033811 prot_G01722 [chloroplast] + 0.0144323 prot_P56761 [chloroplast] + 0.00342562 prot_P56779 [chloroplast] + 0.00150243 prot_P56781 [chloroplast] + 0.0025454 prot_P56782 [chloroplast] + 0.00239724 prot_P56790 [chloroplast] + 0.00163125 prot_P60129 [chloroplast] + 0.00139477 prot_P61839 [chloroplast] + 0.00161446 prot_P62095 [chloroplast] + 0.00152104 prot_P62100 [chloroplast] + 0.00138054 prot_P62109 [chloroplast] + 0.00172321 prot_P62113 [chloroplast] => O2, oxygen [chloroplast] + 4 H+, proton [thylakoidLumen] + 2 Plastoquinol-9 [chloroplast] | several | 1.10.3.9 | ATTanz_1_CG10190 and ATTanz_1_CG10590 and ATTanz_1_CG10930 and ATTanz_1_CG11460 and ATTanz_1_1G15490 and ATTanz_1_1G42390 and ATTanz_1_1G59910 and ATTanz_1_1G70640 and ATTanz_1_2G14190 and ATTanz_1_2G29960 and ATTanz_1_3G30260 and ATTanz_1_3G46540 and ATTanz_1_4G28350 and AtCg00070 and AtCg00080 and AtCg00220 and AtCg00270 and AtCg00300 and AtCg00550 and AtCg00560 and AtCg00570 and AtCg00580 and AtCg00690 and AtCg00700 | -
photosystem II | 2 H2O, water [chloroplast] + 4 H+, proton [chloroplast] + 4 Photon [chloroplast] + 2 Plastoquinone-9 [chloroplast] + 0.00847227 prot_G00024 [chloroplast] + 0.00585607 prot_G00137 [chloroplast] + 0.00852701 prot_G00232 [chloroplast] + 0.0043989 prot_G00284 [chloroplast] + 0.00411388 prot_G00503 [chloroplast] + 0.00354605 prot_G00579 [chloroplast] + 0.0105973 prot_G00800 [chloroplast] + 0.00334461 prot_G00816 [chloroplast] + 0.00721216 prot_G01079 [chloroplast] + 0.0162694 prot_G01576 [chloroplast] + 0.0106965 prot_G01588 [chloroplast] + 0.0266649 prot_G01619 [chloroplast] + 0.0033811 prot_G01684 [chloroplast] + 0.0144323 prot_P56761 [chloroplast] + 0.00342562 prot_P56779 [chloroplast] + 0.00150243 prot_P56781 [chloroplast] + 0.0025454 prot_P56782 [chloroplast] + 0.00239724 prot_P56790 [chloroplast] + 0.00163125 prot_P60129 [chloroplast] + 0.00139477 prot_P61839 [chloroplast] + 0.00161446 prot_P62095 [chloroplast] + 0.00152104 prot_P62100 [chloroplast] + 0.00138054 prot_P62109 [chloroplast] + 0.00172321 prot_P62113 [chloroplast] => O2, oxygen [chloroplast] + 4 H+, proton [thylakoidLumen] + 2 Plastoquinol-9 [chloroplast] | several | 1.10.3.9 | ATTanz_1_CG10360 and ATTanz_1_CG10500 and ATTanz_1_CG10730 and ATTanz_1_CG11570 and ATTanz_1_1G15490 and ATTanz_1_1G42390 and ATTanz_1_1G59910 and ATTanz_1_1G70640 and ATTanz_1_2G14190 and ATTanz_1_2G29960 and ATTanz_1_3G30260 and ATTanz_1_3G46540 and ATTanz_1_4G28350 and AtCg00070 and AtCg00080 and AtCg00220 and AtCg00270 and AtCg00300 and AtCg00550 and AtCg00560 and AtCg00570 and AtCg00580 and AtCg00690 and AtCg00700 | -
photosystem II | 2 H2O, water [chloroplast] + 4 H+, proton [chloroplast] + 4 Photon [chloroplast] + 2 Plastoquinone-9 [chloroplast] + 0.00847227 prot_G00024 [chloroplast] + 0.00585607 prot_G00137 [chloroplast] + 0.00852701 prot_G00232 [chloroplast] + 0.0043989 prot_G00284 [chloroplast] + 0.00411388 prot_G00503 [chloroplast] + 0.00354605 prot_G00579 [chloroplast] + 0.0105973 prot_G00800 [chloroplast] + 0.00334461 prot_G00816 [chloroplast] + 0.00721216 prot_G01079 [chloroplast] + 0.0118793 prot_G01575 [chloroplast] + 0.0033811 prot_G01664 [chloroplast] + 0.0170967 prot_G01673 [chloroplast] + 0.0266649 prot_G01698 [chloroplast] + 0.0144323 prot_P56761 [chloroplast] + 0.00342562 prot_P56779 [chloroplast] + 0.00150243 prot_P56781 [chloroplast] + 0.0025454 prot_P56782 [chloroplast] + 0.00239724 prot_P56790 [chloroplast] + 0.00163125 prot_P60129 [chloroplast] + 0.00139477 prot_P61839 [chloroplast] + 0.00161446 prot_P62095 [chloroplast] + 0.00152104 prot_P62100 [chloroplast] + 0.00138054 prot_P62109 [chloroplast] + 0.00172321 prot_P62113 [chloroplast] => O2, oxygen [chloroplast] + 4 H+, proton [thylakoidLumen] + 2 Plastoquinol-9 [chloroplast] | several | 1.10.3.9 | ATTanz_1_CG10110 and ATTanz_1_CG10540 and ATTanz_1_CG11250 and ATTanz_1_CG11260 and ATTanz_1_1G15490 and ATTanz_1_1G42390 and ATTanz_1_1G59910 and ATTanz_1_1G70640 and ATTanz_1_2G14190 and ATTanz_1_2G29960 and ATTanz_1_3G30260 and ATTanz_1_3G46540 and ATTanz_1_4G28350 and AtCg00070 and AtCg00080 and AtCg00220 and AtCg00270 and AtCg00300 and AtCg00550 and AtCg00560 and AtCg00570 and AtCg00580 and AtCg00690 and AtCg00700 | -
photosystem II | 2 H2O, water [chloroplast] + 4 H+, proton [chloroplast] + 4 Photon [chloroplast] + 2 Plastoquinone-9 [chloroplast] + 0.00847227 prot_G00024 [chloroplast] + 0.00585607 prot_G00137 [chloroplast] + 0.00852701 prot_G00232 [chloroplast] + 0.0043989 prot_G00284 [chloroplast] + 0.00411388 prot_G00503 [chloroplast] + 0.00354605 prot_G00579 [chloroplast] + 0.0105973 prot_G00800 [chloroplast] + 0.00334461 prot_G00816 [chloroplast] + 0.00721216 prot_G01079 [chloroplast] + 0.0118793 prot_G01575 [chloroplast] + 0.0266649 prot_G01698 [chloroplast] + 0.0033811 prot_G01740 [chloroplast] + 0.0167511 prot_G01767 [chloroplast] + 0.0144323 prot_P56761 [chloroplast] + 0.00342562 prot_P56779 [chloroplast] + 0.00150243 prot_P56781 [chloroplast] + 0.0025454 prot_P56782 [chloroplast] + 0.00239724 prot_P56790 [chloroplast] + 0.00163125 prot_P60129 [chloroplast] + 0.00139477 prot_P61839 [chloroplast] + 0.00161446 prot_P62095 [chloroplast] + 0.00152104 prot_P62100 [chloroplast] + 0.00138054 prot_P62109 [chloroplast] + 0.00172321 prot_P62113 [chloroplast] => O2, oxygen [chloroplast] + 4 H+, proton [thylakoidLumen] + 2 Plastoquinol-9 [chloroplast] | several | 1.10.3.9 | ATTanz_1_CG10110 and ATTanz_1_CG10540 and ATTanz_1_CG11160 and ATTanz_1_CG11350 and ATTanz_1_1G15490 and ATTanz_1_1G42390 and ATTanz_1_1G59910 and ATTanz_1_1G70640 and ATTanz_1_2G14190 and ATTanz_1_2G29960 and ATTanz_1_3G30260 and ATTanz_1_3G46540 and ATTanz_1_4G28350 and AtCg00070 and AtCg00080 and AtCg00220 and AtCg00270 and AtCg00300 and AtCg00550 and AtCg00560 and AtCg00570 and AtCg00580 and AtCg00690 and AtCg00700 | -
photosystem II | 2 H2O, water [chloroplast] + 4 H+, proton [chloroplast] + 4 Photon [chloroplast] + 2 Plastoquinone-9 [chloroplast] + 0.00847227 prot_G00024 [chloroplast] + 0.00585607 prot_G00137 [chloroplast] + 0.00852701 prot_G00232 [chloroplast] + 0.0043989 prot_G00284 [chloroplast] + 0.00411388 prot_G00503 [chloroplast] + 0.00354605 prot_G00579 [chloroplast] + 0.0105973 prot_G00800 [chloroplast] + 0.00334461 prot_G00816 [chloroplast] + 0.00721216 prot_G01079 [chloroplast] + 0.0118793 prot_G01575 [chloroplast] + 0.0266649 prot_G01698 [chloroplast] + 0.0170967 prot_G01717 [chloroplast] + 0.0033811 prot_G01765 [chloroplast] + 0.0144323 prot_P56761 [chloroplast] + 0.00342562 prot_P56779 [chloroplast] + 0.00150243 prot_P56781 [chloroplast] + 0.0025454 prot_P56782 [chloroplast] + 0.00239724 prot_P56790 [chloroplast] + 0.00163125 prot_P60129 [chloroplast] + 0.00139477 prot_P61839 [chloroplast] + 0.00161446 prot_P62095 [chloroplast] + 0.00152104 prot_P62100 [chloroplast] + 0.00138054 prot_P62109 [chloroplast] + 0.00172321 prot_P62113 [chloroplast] => O2, oxygen [chloroplast] + 4 H+, proton [thylakoidLumen] + 2 Plastoquinol-9 [chloroplast] | several | 1.10.3.9 | ATTanz_1_CG10110 and ATTanz_1_CG10540 and ATTanz_1_CG11150 and ATTanz_1_CG11360 and ATTanz_1_1G15490 and ATTanz_1_1G42390 and ATTanz_1_1G59910 and ATTanz_1_1G70640 and ATTanz_1_2G14190 and ATTanz_1_2G29960 and ATTanz_1_3G30260 and ATTanz_1_3G46540 and ATTanz_1_4G28350 and AtCg00070 and AtCg00080 and AtCg00220 and AtCg00270 and AtCg00300 and AtCg00550 and AtCg00560 and AtCg00570 and AtCg00580 and AtCg00690 and AtCg00700 | -
photosystem II | 2 H2O, water [chloroplast] + 4 H+, proton [chloroplast] + 4 Photon [chloroplast] + 2 Plastoquinone-9 [chloroplast] + 0.00847227 prot_G00024 [chloroplast] + 0.00585607 prot_G00137 [chloroplast] + 0.00852701 prot_G00232 [chloroplast] + 0.0043989 prot_G00284 [chloroplast] + 0.00411388 prot_G00503 [chloroplast] + 0.00354605 prot_G00579 [chloroplast] + 0.0105973 prot_G00800 [chloroplast] + 0.00334461 prot_G00816 [chloroplast] + 0.00721216 prot_G01079 [chloroplast] + 0.0106965 prot_G01588 [chloroplast] + 0.0266649 prot_G01619 [chloroplast] + 0.0033811 prot_G01636 [chloroplast] + 0.0170967 prot_G01673 [chloroplast] + 0.0144323 prot_P56761 [chloroplast] + 0.00342562 prot_P56779 [chloroplast] + 0.00150243 prot_P56781 [chloroplast] + 0.0025454 prot_P56782 [chloroplast] + 0.00239724 prot_P56790 [chloroplast] + 0.00163125 prot_P60129 [chloroplast] + 0.00139477 prot_P61839 [chloroplast] + 0.00161446 prot_P62095 [chloroplast] + 0.00152104 prot_P62100 [chloroplast] + 0.00138054 prot_P62109 [chloroplast] + 0.00172321 prot_P62113 [chloroplast] => O2, oxygen [chloroplast] + 4 H+, proton [thylakoidLumen] + 2 Plastoquinol-9 [chloroplast] | several | 1.10.3.9 | ATTanz_1_CG10360 and ATTanz_1_CG10500 and ATTanz_1_CG11040 and ATTanz_1_CG11250 and ATTanz_1_1G15490 and ATTanz_1_1G42390 and ATTanz_1_1G59910 and ATTanz_1_1G70640 and ATTanz_1_2G14190 and ATTanz_1_2G29960 and ATTanz_1_3G30260 and ATTanz_1_3G46540 and ATTanz_1_4G28350 and AtCg00070 and AtCg00080 and AtCg00220 and AtCg00270 and AtCg00300 and AtCg00550 and AtCg00560 and AtCg00570 and AtCg00580 and AtCg00690 and AtCg00700 | -

Subsystem: Lightreactions